Vitamin B6 metabolism - Hydrogenophaga sp. SL48
KEGG pathway hyx00750
Organism: Hydrogenophaga sp. SL48 (Prokaryotes > Bacteria > Betaproteobacteria > Hydrogenophaga)
Projected from a reference pathway through KEGG orthologs, so not all of it need apply to this organism.
Only part of this genome's gene assignments is listed here.
Class: Metabolism > Metabolism of cofactors and vitamins

[Reactions]
- 2-Oxo-3-hydroxy-4-phosphobutanoate <=> O-Phospho-4-hydroxy-L-threonine. O-Phospho-4-hydroxy-L-threonine + 2-Oxoglutarate <=> 2-Oxo-3-hydroxy-4-phosphobutanoate + L-Glutamate (R05085, EC 2.6.1.52). Catalysed by phosphoserine aminotransferase: serC (IM738_04245).
- O-Phospho-4-hydroxy-L-threonine => 2-Amino-3-oxo-4-phosphonooxybutyrate. O-Phospho-4-hydroxy-L-threonine + NAD+ <=> 2-Amino-3-oxo-4-phosphonooxybutyrate + NADH + H+ (R05681, EC 1.1.1.262). Catalysed by 4-hydroxythreonine-4-phosphate dehydrogenase: pdxA (IM738_01580).
- 2-Amino-3-oxo-4-phosphonooxybutyrate => 3-Amino-2-oxopropyl phosphate. 2-Amino-3-oxo-4-phosphonooxybutyrate <=> 3-Amino-2-oxopropyl phosphate + CO2 (R07406, EC 1.1.1.262). Catalysed by 4-hydroxythreonine-4-phosphate dehydrogenase: pdxA.
